One subsystem of 2872_or_mb1_mdr_rdr_dp_mb2_lib_bz_fix (JorgeAEP/JorgeEspejel_MasterThesis), a genome-scale metabolic model of an organism or community that the file does not name: 4 reactions and 4 genes.
The model file names no subsystems; reactions are grouped by the subsystem or pathway that their identifiers have in BiGG, VMH, KEGG or MetaCyc, so a group may be only a fragment of its pathway.

reaction | equation | compartment | EC | gene rule | PMID
Adenylate kinase (Inorganic triphosphate) | AMP + Inorganic triphosphate <-> ADP + Diphosphate | cytosol | 2.7.4.3 | JOKHFD_01029 or JOKHFD_04089 | -
CTP synthase  NH3 | ATP + Ammonium + UTP -> ADP + CTP + 2 H+ + Phosphate | cytosol | 6.3.4.2 | JOKHFD_03947 | -
Cytidylate kinase (dCMP,dGTP) | Cytidine + DGTP <-> CMP + DGDP + H+ | cytosol | - | - | -
5-Methylcytosine aminohydrolase | 5-Methylcytosine + H2O + H+ -> Ammonium + Thymine | cytosol | 3.5.4.1 | JOKHFD_01894 | -

Genes: JOKHFD_01029, JOKHFD_04089, JOKHFD_03947, JOKHFD_01894

Subsystem: Nucleotide Metabolism